Cardiolipin Biosynthesis CL(16:0/17:0/i-21:0/i-21:0) (SMP0301994)

Organism: Mus musculus
Category: Metabolite Pathway / Metabolic

Description:
Cardiolipin (CL) is an important component of the inner mitochondrial membrane where it constitutes about 20% of the total lipid composition. It is essential for the optimal function of numerous enzymes that are involved in mitochondrial energy metabolism (Wikipedia). Cardiolipin biosynthesis occurs mainly in the mitochondria, but there also exists an alternative synthesis route for CDP-diacylglycerol that takes place in the endoplasmic reticulum. This second route may supplement this pathway. All membrane-localized enzymes are coloured dark green in the image. First, dihydroxyacetone phosphate (or glycerone phosphate) from glycolysis is used by the cytosolic enzyme glycerol-3-phosphate dehydrogenase [NAD(+)] to synthesize sn-glycerol 3-phosphate. Second, the mitochondrial outer membrane enzyme glycerol-3-phosphate acyltransferase esterifies an acyl-group to the sn-1 position of sn-glycerol 3-phosphate to form 1-acyl-sn-glycerol 3-phosphate (lysophosphatidic acid or LPA). Third, the enzyme 1-acyl-sn-glycerol-3-phosphate acyltransferase converts LPA into phosphatidic acid (PA or 1,2-diacyl-sn-glycerol 3-phosphate) by esterifying an acyl-group to the sn-2 position of the glycerol backbone. PA is then transferred to the inner mitochondrial membrane to continue cardiolipin synthesis. Fourth, magnesium-dependent phosphatidate cytidylyltransferase catalyzes the conversion of PA into CDP-diacylglycerol. Fifth, CDP-diacylglycerol--glycerol-3-phosphate 3-phosphatidyltransferase synthesizes phosphatidylglycerophosphate (PGP). Sixth, phosphatidylglycerophosphatase and protein-tyrosine phosphatase dephosphorylates PGP to form phosphatidylglycerol (PG). Last, cardiolipin synthase catalyzes the synthesis of cardiolipin by transferring a phosphatidyl group from a second CDP-diacylglycerol to PG. It requires a divalent metal cation cofactor.

References:
PMID 3027100, PMID 3755721, PMID 3015943, PMID 1721057, PMID 16682971, PMID 16141072